Thiamine metabolism in Parabacteroides distasonis CL09T03C24
Subsystem of AGORA2 Parabacteroides distasonis CL09T03C24, a genome-scale metabolic model of Parabacteroides distasonis CL09T03C24, version 2.01. It holds 11 reactions and 17 genes.
Reactions are grouped by the subsystem they have in other AGORA2 strains.

- 5-amino-1-(5-phospho-D-ribosyl)imidazole + H2O => 4-Amino-5-hydroxymethyl-2-methylpyrimidine + glycolaldehyde + 0.5 O2 + phosphate in the cytoplasm. 4-amino-5-hydroxymethyl-2-methylpyrimidine synthetase, encoded by HMPREF1059_RS01000.
- 4-Amino-5-hydroxymethyl-2-methylpyrimidine + ATP => 4-Amino-2-methyl-5-phosphomethylpyrimidine + ADP + H+ in the cytoplasm. hydroxymethylpyrimidine kinase (ATP) (EC 2.7.1.49), encoded by HMPREF1059_RS00985 or WP_034530506.1.
- 4-Amino-2-methyl-5-phosphomethylpyrimidine + ATP => 2-Methyl-4-amino-5-hydroxymethylpyrimidine diphosphate + ADP in the cytoplasm. phosphomethylpyrimidine kinase (EC 2.7.4.7), encoded by 999417.3.193_18.peg.
- 2-Methyl-4-amino-5-hydroxymethylpyrimidine diphosphate + 4-Methyl-5-(2-phosphoethyl)-thiazole + H+ => Diphosphate + Thiamin monophosphate in the cytoplasm. thiamine-phosphate diphosphorylase (EC 2.5.1.3), encoded by HMPREF1059_RS00990 or HMPREF1059_RS00995.
- ATP + Thiamin monophosphate => ADP + Thiamine diphosphate in the cytoplasm. thiamine-phosphate kinase (EC 2.7.4.16), encoded by HMPREF1059_RS21495.
- 2-Methyl-4-amino-5-hydroxymethylpyrimidine diphosphate + 4-Methyl-5-[2-(phosphonooxy)ethyl]-1,3-thiazole-2-carboxylate + 2 H+ <=> CO2 + Diphosphate + Thiamin monophosphate in the cytoplasm. Thiamine-phosphate diphosphorylase, encoded by 999417.3.194_5.peg or 999417.3.195_5.peg.
- 5-amino-1-(5-phospho-D-ribosyl)imidazole + H2O + NAD+ => 4-Amino-2-methyl-5-phosphomethylpyrimidine + 2 Formate + 3 H+ + NADH in the cytoplasm. 4-amino-2-methyl-5-phosphomethylpyrimidine synthetase, no gene assigned.
- 5-amino-1-(5-phospho-D-ribosyl)imidazole + S-Adenosyl-L-methionine => 4-Amino-2-methyl-5-phosphomethylpyrimidine + carbon monoxide + 5-Deoxyadenosine + Formate + 2 H+ + L-methionine in the cytoplasm. 4-amino-2-methyl-5-phosphomethylpyrimidine synthetase, encoded by 999417.3.196_16.peg.
- ATP + L-cysteine + 1-deoxy-D-xylulose 5-phosphate + L-tyrosine => 4-Hydroxy-benzyl alcohol + 4-Methyl-5-(2-phosphoethyl)-thiazole + L-alanine + AMP + CO2 + H2O + H+ + Diphosphate in the cytoplasm. thiazole phosphate synthesis, encoded by unknown genes and FQN59_RS10710 and unknown genes.
- ATP + Thiamin => AMP + H+ + Thiamine diphosphate in the cytoplasm. Thiamin Pyrophosphokinase (Ec 2.7.6.2), encoded by HMPREF1059_RS17175.
- H2O + Thiamin => 4-Amino-5-hydroxymethyl-2-methylpyrimidine + 4-Methyl-5-(2-hydroxyethyl)-thiazole + H+ in the cytoplasm. thiaminase (EC 3.5.99.2), encoded by HMPREF1059_RS05890 or nagB or WP_005865897.1 or HMPREF1059_RS17365 or HMPREF1059_RS11460.

Genes: HMPREF1059_RS01000, 999417.3.196_16.peg, HMPREF1059_RS00985, WP_034530506.1, 999417.3.193_18.peg, FQN59_RS10710, HMPREF1059_RS17175, HMPREF1059_RS05890, nagB, WP_005865897.1, HMPREF1059_RS17365, HMPREF1059_RS11460, HMPREF1059_RS21495, HMPREF1059_RS00990, HMPREF1059_RS00995, 999417.3.194_5.peg, 999417.3.195_5.peg